flavin biosynthesis I (bacteria and plants) in Coprobacillus cateniformis
Subsystem of Generated by homology with MetaCyc database (JunGeng/Microbiota-D3), a genome-scale metabolic model of Coprobacillus cateniformis. It holds 9 reactions and 8 genes.

1. GTP cyclohydrolase II, EC 3.5.4.25
   GTP + 3 H2O -> 2,5-diamino-6-(5-phospho-D-ribosylamino)pyrimidin-4(3H)-one + formate + diphosphate + 2 H+  (system)
   Genes: HMPREF0273_RS0106725 [WP_008394621.1]

2. diaminohydroxyphosphoribosylaminopyrimidine deaminase, EC 3.5.4.26
   2,5-diamino-6-(5-phospho-D-ribosylamino)pyrimidin-4(3H)-one + H+ + H2O -> ammonium + 5-amino-6-(5-phospho-D-ribosylamino)uracil  (system)
   Genes: ribD [WP_008690020.1]

3. 5-amino-6-(5-phosphoribosylamino)uracil reductase, EC 1.1.1.193
   5-amino-6-(5-phospho-D-ribosylamino)uracil + NADPH + H+ -> 5-amino-6-(5-phospho-D-ribitylamino)uracil + NADP+  (system)
   Genes: ribD [WP_008690020.1]

4. 5-amino-6-(5-phospho-D-ribitylamino)uracil phosphatase, EC 3.1.3.104
   5-amino-6-(5-phospho-D-ribitylamino)uracil + H2O -> 5-amino-6-(D-ribitylamino)uracil + phosphate  (system)
   Genes: HMPREF0273_RS0117625 [WP_008788715.1] or HMPREF0273_RS0108795 [WP_008790853.1] or HMPREF0273_RS0108790 [WP_008790854.1]

5. 6,7-dimethyl-8-ribityllumazine synthase, EC 2.5.1.78
   5-amino-6-(D-ribitylamino)uracil + 1-deoxy-L-glycero-tetrulose 4-phosphate -> 6,7-dimethyl-8-(1-D-ribityl)lumazine + H+ + phosphate + 2 H2O  (system)
   Genes: ribH [WP_008394619.1]

6. riboflavine synthetase;riboflavin synthase;riboflaving synthase, EC 2.5.1.9
   2 6,7-dimethyl-8-(1-D-ribityl)lumazine + H+ -> 5-amino-6-(D-ribitylamino)uracil + riboflavin  (system)
   Genes: ribE [WP_008394622.1]

7. riboflavin kinase, EC 2.7.1.26
   ATP + riboflavin -> ADP + FMN + H+  (system)
   Genes: HMPREF0273_RS0100425 [WP_008789522.1]

8. FAD synthetase;FMN adenylyltransferase, EC 2.7.7.2
   ATP + FMN + H+ -> FAD + diphosphate  (system)
   Genes: HMPREF0273_RS0100425 [WP_008789522.1]

9. 3,4-dihydroxy-2-butanone-4-phosphate synthase;3,4-dihydroxy-2-butanone 4-phosphate synthase;3,4 dihydroxy-2-butanone-4-phosphate synthase, EC 4.1.99.12
   D-ribulose 5-phosphate -> 1-deoxy-L-glycero-tetrulose 4-phosphate + formate + H+  (system)
   Genes: HMPREF0273_RS0106725 [WP_008394621.1]